Threonine and Lysine Metabolism in an organism or community that the file does not name
Subsystem of SRR9206081.asm1 (Gibbons-Lab/2021_microbiome_course_data), a genome-scale metabolic model of an organism or community that the file does not name. It holds 15 reactions and 21 genes.
The model file names no subsystems; reactions are grouped by the subsystem or pathway that their identifiers have in BiGG, VMH, KEGG or MetaCyc, so a group may be only a fragment of its pathway.

reaction | equation | compartment | EC | gene rule | PMID
Aspartate kinase | L-Aspartate + ATP <=> 4-Phospho-L-aspartate + ADP | cytosol | 2.7.2.4 | k141_111_8 or k141_57_136 | -
Aspartate-semialdehyde dehydrogenase | L-Aspartate 4-semialdehyde + NADP+ + Phosphate <=> 4-Phospho-L-aspartate + H+ + NADPH | cytosol | 1.2.1.11 | k141_99_133 | -
L-allo-threonine dehydrogenase | L-Allo-threonine + NADP+ <=> L-2-Amino-3-oxobutanoate + H+ + NADPH | cytosol | 1.1.1.381 | k141_89_28 | -
Homoserine dehydrogenase (NADPH) | L-Homoserine + NADP+ <=> L-Aspartate 4-semialdehyde + H+ + NADPH | cytosol | 1.1.1.3 | k141_111_8 | -
Dihydrodipicolinate synthase | L-Aspartate 4-semialdehyde + Pyruvate => 2,3-Dihydrodipicolinate + 2 H2O + H+ | cytosol | - | k141_110_121 | -
Dihydrodipicolinate reductase (NADPH) | 2,3-Dihydrodipicolinate + H+ + NADPH => NADP+ + 2,3,4,5-Tetrahydrodipicolinate | cytosol | 1.3.1.26 | k141_142_156 | -
Tetrahydrodipicolinate succinylase | H2O + Succinyl-CoA + 2,3,4,5-Tetrahydrodipicolinate => CoA + N-Succinyl-2-L-amino-6-oxoheptanedioate | cytosol | 2.3.1.117 | k141_49_170 or k141_57_47 | -
Succinyldiaminopimelate transaminase | 2-Oxoglutarate + N-Succinyl-LL-2,6-diaminoheptanedioate <=> L-Glutamate + N-Succinyl-2-L-amino-6-oxoheptanedioate | cytosol | 2.6.1.17 | k141_142_42 or k141_2_12 or k141_44_52 or k141_49_63 or k141_87_108 | -
Succinyl-diaminopimelate desuccinylase | H2O + N-Succinyl-LL-2,6-diaminoheptanedioate => LL-2,6-Diaminoheptanedioate + Succinate | cytosol | 3.5.1.18 | k141_133_203 | -
Diaminopimelate epimerase | LL-2,6-Diaminoheptanedioate <=> Meso-2,6-Diaminoheptanedioate | cytosol | 5.1.1.7 | k141_64_12 | -
Diaminopimelate decarboxylase | Meso-2,6-Diaminoheptanedioate + H+ => CO2 + L-Lysine | cytosol | 4.1.1.20 | k141_57_137 | -
Lysine decarboxylase | H+ + L-Lysine => 1,5-Diaminopentane + CO2 | cytosol | 4.1.1.18 | k141_45_35 | -
L-allo-Threonine Aldolase | L-Allo-threonine => Acetaldehyde + Glycine | cytosol | - | k141_42_97 or k141_85_12 | -
Threonine synthase | H2O + O-Phospho-L-homoserine => Phosphate + L-Threonine | cytosol | 4.2.3.1 | k141_111_10 | -
Threonine aldolase | L-Threonine => Acetaldehyde + Glycine | cytosol | 4.1.2.48, 4.1.2.5 | k141_42_97 or k141_57_17 or k141_85_12 | -